A KEGG organism pathway
Organism: Mycobacterium tuberculosis H37Rv (Prokaryotes > Bacteria > Actinomycetota > Mycobacterium) (part 1 of 2)
The steps and any description are KEGG's general ones. This genome's genes are matched to them by orthology.

Reaction sequence 1:
1) beta-D-Glucose 6-phosphate <=> D-Glucono-1,5-lactone 6-phosphate. beta-D-Glucose 6-phosphate + NADP+ <=> D-Glucono-1,5-lactone 6-phosphate + NADPH + H+ (R02736, EC 1.1.1.363, 1.1.1.49). Catalysed by glucose-6-phosphate 1-dehydrogenase: RVBD_1121, RVBD_1447c. Alternatively: beta-D-Glucose 6-phosphate + NAD+ <=> D-Glucono-1,5-lactone 6-phosphate + NADH + H+ (R10907, EC 1.1.1.363). Catalysed by glucose-6-phosphate 1-dehydrogenase: RVBD_1121, RVBD_1447c.
2) D-Glucono-1,5-lactone 6-phosphate <=> 6-Phospho-D-gluconate. D-Glucono-1,5-lactone 6-phosphate + H2O <=> 6-Phospho-D-gluconate (R02035, EC 3.1.1.31). Catalysed by 6-phosphogluconolactonase: RVBD_1445c.
3) 6-Phospho-D-gluconate <=> D-Ribulose 5-phosphate. 6-Phospho-D-gluconate + NADP+ <=> D-Ribulose 5-phosphate + CO2 + NADPH + H+ (R01528, EC 1.1.1.44). Catalysed by 6-phosphogluconate dehydrogenase: RVBD_1122, RVBD_1844c. Alternatively: 6-Phospho-D-gluconate + NAD+ <=> D-Ribulose 5-phosphate + CO2 + NADH + H+ (R10221, EC 1.1.1.343). Catalysed by 6-phosphogluconate dehydrogenase: RVBD_1122, RVBD_1844c.
4) D-Ribulose 5-phosphate <=> D-Xylulose 5-phosphate (R01529, EC 5.1.3.1). Catalysed by ribulose-phosphate 3-epimerase: RVBD_1408.
5) From the product of step 3: D-Ribulose 5-phosphate <=> D-Ribose 5-phosphate. D-Ribose 5-phosphate <=> D-Ribulose 5-phosphate (R01056, EC 5.3.1.6). Catalysed by ribose 5-phosphate isomerase B: RVBD_2465c.
6) D-Ribose 5-phosphate + D-Xylulose 5-phosphate <=> Sedoheptulose 7-phosphate + D-Glyceraldehyde 3-phosphate. Sedoheptulose 7-phosphate + D-Glyceraldehyde 3-phosphate <=> D-Ribose 5-phosphate + D-Xylulose 5-phosphate (R01641, EC 2.2.1.1). Catalysed by transketolase: RVBD_1449c.
7) Sedoheptulose 7-phosphate + D-Glyceraldehyde 3-phosphate <=> D-Erythrose 4-phosphate + D-Fructose 6-phosphate (R08575, EC 2.2.1.2). Catalysed by transaldolase: RVBD_1448c.
8) D-Erythrose 4-phosphate + D-Xylulose 5-phosphate <=> D-Fructose 6-phosphate + D-Glyceraldehyde 3-phosphate. D-Fructose 6-phosphate + D-Glyceraldehyde 3-phosphate <=> D-Erythrose 4-phosphate + D-Xylulose 5-phosphate (R01067, EC 2.2.1.1). Catalysed by transketolase: RVBD_1449c.
9) D-Fructose 6-phosphate <=> alpha-D-Glucose 6-phosphate. alpha-D-Glucose 6-phosphate <=> D-Fructose 6-phosphate (R13199, EC 5.3.1.9). Catalysed by glucose-6-phosphate isomerase: RVBD_0946c.
10) alpha-D-Glucose 6-phosphate <=> beta-D-Glucose 6-phosphate (R02739, EC 5.3.1.9). Catalysed by glucose-6-phosphate isomerase: RVBD_0946c.

Reaction sequence 2 (genes listed for only part of it):
1) Oxaloacetate + Propanoyl-CoA <=> 2-Methylcitrate. 2-Methylcitrate + CoA <=> Propanoyl-CoA + Oxaloacetate + H2O (R00931, EC 2.3.3.5). Catalysed by 2-methylcitrate synthase: RVBD_1131.
2) 2-Methylcitrate <=> 2-Methyl-trans-aconitate. Reaction R11263. No gene is listed for this step.
3) 2-Methyl-trans-aconitate <=> (Z)-But-2-ene-1,2,3-tricarboxylate. Reaction R11264. No gene is listed for this step.
* Alternative to steps 2-3: 2-Methylcitrate <=> (Z)-But-2-ene-1,2,3-tricarboxylate. 2-Methylcitrate <=> (Z)-But-2-ene-1,2,3-tricarboxylate + H2O (R04424, EC 4.2.1.79). Catalysed by 2-methylcitrate dehydratase: RVBD_1130.
4) (Z)-But-2-ene-1,2,3-tricarboxylate <=> (2S,3R)-3-Hydroxybutane-1,2,3-tricarboxylate. (2S,3R)-3-Hydroxybutane-1,2,3-tricarboxylate <=> (Z)-But-2-ene-1,2,3-tricarboxylate + H2O (R04425, EC 4.2.1.99). Catalysed by aconitate hydratase A / 2-methylisocitrate dehydratase: RVBD_1475c.
5) (2S,3R)-3-Hydroxybutane-1,2,3-tricarboxylate <=> Succinate. (2S,3R)-3-Hydroxybutane-1,2,3-tricarboxylate <=> Pyruvate + Succinate (R00409, EC 4.1.3.30). Catalysed by isocitrate/methylisocitrate lyase: RVBD_0467, RVBD_1915, RVBD_1916.
6) Succinate <=> Fumarate. Quinone + Succinate <=> Hydroquinone + Fumarate (R02164, EC 1.3.5.1). Catalysed by succinate dehydrogenase flavoprotein subunit: RVBD_0248c, RVBD_3318; succinate dehydrogenase iron-sulfur subunit: RVBD_0247c, RVBD_3319; succinate dehydrogenase cytochrome b subunit: RVBD_3316; succinate dehydrogenase membrane anchor subunit: RVBD_3317; succinate dehydrogenase flavoprotein subunit: RVBD_1552; succinate dehydrogenase iron-sulfur subunit: RVBD_1553; succinate dehydrogenase subunit C: RVBD_1554; succinate dehydrogenase subunit D: RVBD_1555.
7) Fumarate <=> (S)-Malate. (S)-Malate <=> Fumarate + H2O (R01082, EC 4.2.1.2). Catalysed by fumarate hydratase, class II: RVBD_1098c.
8) (S)-Malate <=> Oxaloacetate. (S)-Malate + NAD+ <=> Oxaloacetate + NADH + H+ (R00342, EC 1.1.1.37). Catalysed by malate dehydrogenase: RVBD_1240. Alternatively: (S)-Malate + Quinone <=> Oxaloacetate + Hydroquinone (R00361, EC 1.1.5.4). Catalysed by malate dehydrogenase (quinone): RVBD_2852c.

Reaction sequence 3:
1) Sulfate <=> Adenylyl sulfate. ATP + Sulfate <=> Diphosphate + Adenylyl sulfate (R00529, EC 2.7.7.4). Catalysed by bifunctional enzyme CysN/CysC: RVBD_1286; sulfate adenylyltransferase subunit 2: RVBD_1285.
2) Adenylyl sulfate <=> 3'-Phosphoadenylyl sulfate. ATP + Adenylyl sulfate <=> ADP + 3'-Phosphoadenylyl sulfate (R00509, EC 2.7.1.25). Catalysed by bifunctional enzyme CysN/CysC: RVBD_1286.
3) 3'-Phosphoadenylyl sulfate <=> Sulfite. Thioredoxin + 3'-Phosphoadenylyl sulfate <=> Thioredoxin disulfide + Sulfite + Adenosine 3',5'-bisphosphate (R02021, EC 1.8.4.8). Catalysed by phosphoadenosine phosphosulfate reductase: RVBD_2392.
4) Sulfite <=> Hydrogen sulfide. Hydrogen sulfide + 6 Oxidized ferredoxin + 3 H2O <=> Sulfite + 6 Reduced ferredoxin + 6 H+ (R00859, EC 1.8.7.1). Catalysed by sulfite reductase (ferredoxin): RVBD_2391.

Reaction sequence 4:
1) Nitrate <=> Nitrite. Nitrite + Acceptor + H2O <=> Nitrate + Reduced acceptor (R00798, EC 1.7.99.-). Catalysed by nitrate reductase / nitrite oxidoreductase, alpha subunit: RVBD_1161, RVBD_1736c; nitrate reductase / nitrite oxidoreductase, beta subunit: RVBD_1162; nitrate reductase gamma subunit: RVBD_1164. Alternatively: Nitrate + Hydroquinone <=> Nitrite + Quinone + H2O (R09497, EC 1.7.5.1). Catalysed by nitrate reductase / nitrite oxidoreductase, alpha subunit: RVBD_1161, RVBD_1736c; nitrate reductase / nitrite oxidoreductase, beta subunit: RVBD_1162; nitrate reductase gamma subunit: RVBD_1164.
2) Nitrite <=> Ammonia. Ammonia + 3 NAD+ + 2 H2O <=> Nitrite + 3 NADH + 3 H+ (R00787, EC 1.7.1.15). Catalysed by nitrite reductase (NADH) large subunit: RVBD_0252; nitrite reductase (NADH) small subunit: RVBD_0253.

Reaction sequence 5:
1) Acetyl-CoA <=> Acetyl phosphate. Acetyl-CoA + Orthophosphate <=> CoA + Acetyl phosphate (R00230, EC 2.3.1.8). Catalysed by phosphate acetyltransferase: RVBD_0408.
2) Acetyl phosphate <=> Acetate. ATP + Acetate <=> ADP + Acetyl phosphate (R00315, EC 2.7.2.1). Catalysed by acetate kinase: RVBD_0409.

Reaction sequence 6 (genes listed for only part of it):
1) Acetyl-CoA <=> Pyruvate. 2 Reduced ferredoxin + Acetyl-CoA + CO2 + 2 H+ <=> 2 Oxidized ferredoxin + Pyruvate + CoA (R01196, EC 1.2.7.11). Catalysed by 2-oxoglutarate/2-oxoacid ferredoxin oxidoreductase subunit alpha: RVBD_2455c; 2-oxoglutarate/2-oxoacid ferredoxin oxidoreductase subunit beta: RVBD_2454c.
2) Pyruvate <=> Phosphoenolpyruvate. ATP + Pyruvate + Orthophosphate <=> AMP + Phosphoenolpyruvate + Diphosphate (R00206, EC 2.7.9.1). Catalysed by pyruvate, orthophosphate dikinase: RVBD_1127c.
3) Phosphoenolpyruvate <=> Oxaloacetate. Reaction R00345. No gene is listed for this step.
* Alternative to steps 2-3: Pyruvate <=> Oxaloacetate. ATP + Pyruvate + HCO3- <=> ADP + Orthophosphate + Oxaloacetate (R00344, EC 6.4.1.1). Catalysed by pyruvate carboxylase: RVBD_2967c.
4) Oxaloacetate <=> (S)-Malate. Reaction R00342 (RVBD_1240), as in step 8 of reaction sequence 2.
5) (S)-Malate <=> Fumarate. Reaction R01082 (RVBD_1098c), as in step 7 of reaction sequence 2.
6) Fumarate <=> Succinate. Reaction R02164 (RVBD_0248c, RVBD_3318, RVBD_0247c, RVBD_3319, RVBD_3316, RVBD_3317, RVBD_1552, RVBD_1553, RVBD_1554, RVBD_1555), as in step 6 of reaction sequence 2.
7) Succinate <=> Succinyl-CoA. ATP + Succinate + CoA <=> ADP + Orthophosphate + Succinyl-CoA (R00405, EC 6.2.1.5). Catalysed by succinyl-CoA synthetase alpha subunit: RVBD_0952; succinyl-CoA synthetase beta subunit: RVBD_0951.
8) Succinyl-CoA <=> 2-Oxoglutarate. 2 Reduced ferredoxin + Succinyl-CoA + CO2 + 2 H+ <=> 2 Oxidized ferredoxin + 2-Oxoglutarate + CoA (R01197, EC 1.2.7.11, 1.2.7.3). Catalysed by 2-oxoglutarate/2-oxoacid ferredoxin oxidoreductase subunit alpha: RVBD_2455c; 2-oxoglutarate/2-oxoacid ferredoxin oxidoreductase subunit beta: RVBD_2454c.
9) 2-Oxoglutarate <=> Isocitrate. Isocitrate + NADP+ <=> 2-Oxoglutarate + CO2 + NADPH + H+ (R00267, EC 1.1.1.42). Catalysed by isocitrate dehydrogenase: RVBD_0066c, RVBD_3339c.
10) Isocitrate <=> cis-Aconitate. Isocitrate <=> cis-Aconitate + H2O (R01900, EC 4.2.1.3). Catalysed by aconitate hydratase: RVBD_1475c.
11) cis-Aconitate <=> Citrate. Citrate <=> cis-Aconitate + H2O (R01325, EC 4.2.1.3). Catalysed by aconitate hydratase: RVBD_1475c.
12) Citrate <=> (3S)-Citryl-CoA. Reaction R01322. No gene is listed for this step.
13) (3S)-Citryl-CoA <=> Oxaloacetate + Acetyl-CoA. Reaction R00354. No gene is listed for this step.

Reaction sequence 7 (genes listed for only part of it):
1) CO2 + D-Ribulose 1,5-bisphosphate <=> 3-Phospho-D-glycerate. Reaction R00024. No gene is listed for this step.
2) 3-Phospho-D-glycerate <=> 3-Phospho-D-glyceroyl phosphate. ATP + 3-Phospho-D-glycerate <=> ADP + 3-Phospho-D-glyceroyl phosphate (R01512, EC 2.7.2.3). Catalysed by phosphoglycerate kinase: RVBD_1437.
3) 3-Phospho-D-glyceroyl phosphate <=> D-Glyceraldehyde 3-phosphate. D-Glyceraldehyde 3-phosphate + Orthophosphate + NAD+ <=> 3-Phospho-D-glyceroyl phosphate + NADH + H+ (R01061, EC 1.2.1.12). Catalysed by glyceraldehyde 3-phosphate dehydrogenase (phosphorylating): RVBD_1436.
4) D-Glyceraldehyde 3-phosphate <=> Glycerone phosphate (R01015, EC 5.3.1.1). Catalysed by triosephosphate isomerase (TIM): RVBD_1438.
5) D-Glyceraldehyde 3-phosphate + Glycerone phosphate <=> D-Fructose 1,6-bisphosphate. D-Fructose 1,6-bisphosphate <=> Glycerone phosphate + D-Glyceraldehyde 3-phosphate (R01068, EC 4.1.2.13). Catalysed by fructose-bisphosphate aldolase, class II: RVBD_0363c.
6) D-Fructose 1,6-bisphosphate <=> D-Fructose 6-phosphate. D-Fructose 1,6-bisphosphate + H2O <=> D-Fructose 6-phosphate + Orthophosphate (R00762, EC 3.1.3.11). Catalysed by fructose-1,6-bisphosphatase II: RVBD_1099c.
7) D-Fructose 6-phosphate + D-Glyceraldehyde 3-phosphate <=> D-Erythrose 4-phosphate + D-Xylulose 5-phosphate. Reaction R01067 (RVBD_1449c), as in step 8 of reaction sequence 1.
8) D-Erythrose 4-phosphate + Glycerone phosphate <=> Sedoheptulose 1,7-bisphosphate. Sedoheptulose 1,7-bisphosphate <=> Glycerone phosphate + D-Erythrose 4-phosphate (R01829, EC 4.1.2.13). Catalysed by fructose-bisphosphate aldolase, class II: RVBD_0363c.
9) From the product of step 7: D-Erythrose 4-phosphate + D-Fructose 6-phosphate <=> Sedoheptulose 7-phosphate + D-Glyceraldehyde 3-phosphate. Reaction R08575 (RVBD_1448c), as in step 7 of reaction sequence 1.
10) From the product of step 8: Sedoheptulose 1,7-bisphosphate <=> Sedoheptulose 7-phosphate. Reaction R01845. No gene is listed for this step.
11) Sedoheptulose 7-phosphate + D-Glyceraldehyde 3-phosphate <=> D-Ribose 5-phosphate + D-Xylulose 5-phosphate. Reaction R01641 (RVBD_1449c), as in step 6 of reaction sequence 1.
12) D-Ribose 5-phosphate <=> D-Ribulose 5-phosphate. Reaction R01056 (RVBD_2465c), as in step 5 of reaction sequence 1.
13) From the product of step 11: D-Xylulose 5-phosphate <=> D-Ribulose 5-phosphate. Reaction R01529 (RVBD_1408), as in step 4 of reaction sequence 1.
14) D-Ribulose 5-phosphate <=> D-Ribulose 1,5-bisphosphate. Reaction R01523. No gene is listed for this step.

Reaction sequence 8:
1) 5-Amino-6-(1-D-ribitylamino)uracil <=> 5-Amino-5-(4-hydroxybenzyl)-6-(D-ribitylimino)-5,6-dihydrouracil. 5-Amino-6-(1-D-ribitylamino)uracil + L-Tyrosine + S-Adenosyl-L-methionine <=> 5-Amino-5-(4-hydroxybenzyl)-6-(D-ribitylimino)-5,6-dihydrouracil + Iminoglycine + L-Methionine + 5'-Deoxyadenosine (R12161, EC 2.5.1.147). Catalysed by FO synthase: RVBD_1173.
2) 5-Amino-5-(4-hydroxybenzyl)-6-(D-ribitylimino)-5,6-dihydrouracil <=> 7,8-Didemethyl-8-hydroxy-5-deazariboflavin. 5-Amino-5-(4-hydroxybenzyl)-6-(D-ribitylimino)-5,6-dihydrouracil + S-Adenosyl-L-methionine <=> 7,8-Didemethyl-8-hydroxy-5-deazariboflavin + Ammonia + L-Methionine + 5'-Deoxyadenosine (R12162, EC 4.3.1.32). Catalysed by FO synthase: RVBD_1173.
3) New starting compound: (2S)-2-Phospholactate <=> (2S)-Lactyl-2-diphospho-5'-guanosine. (2S)-2-Phospholactate + GTP <=> (2S)-Lactyl-2-diphospho-5'-guanosine + Diphosphate (R09397, EC 2.7.7.68). Catalysed by 2-phospho-L-lactate/phosphoenolpyruvate guanylyltransferase: RVBD_2983.
4) (2S)-Lactyl-2-diphospho-5'-guanosine + 7,8-Didemethyl-8-hydroxy-5-deazariboflavin <=> Coenzyme F420-0. 7,8-Didemethyl-8-hydroxy-5-deazariboflavin + (2S)-Lactyl-2-diphospho-5'-guanosine <=> Coenzyme F420-0 + GMP (R09398, EC 2.7.8.28). Catalysed by LPPG:FO 2-phospho-L-lactate transferase: RVBD_3261.
5) Coenzyme F420-0 <=> Coenzyme F420-1. Coenzyme F420-0 + GTP + L-Glutamate <=> Coenzyme F420-1 + GDP + Orthophosphate (R09399, EC 6.3.2.31). Catalysed by dehydro coenzyme F420 reductase / coenzyme F420-0:L-glutamate ligase / coenzyme F420-1:gamma-L-glutamate ligase: RVBD_3262.
6) Coenzyme F420-1 <=> Coenzyme F420. Coenzyme F420-1 + GTP + L-Glutamate <=> Coenzyme F420 + GDP + Orthophosphate (R09400, EC 6.3.2.34). Catalysed by dehydro coenzyme F420 reductase / coenzyme F420-0:L-glutamate ligase / coenzyme F420-1:gamma-L-glutamate ligase: RVBD_3262.

Further reactions:
* Acetyl-CoA <=> Malonyl-CoA. ATP + Acetyl-CoA + HCO3- <=> ADP + Orthophosphate + Malonyl-CoA (R00742, EC 6.4.1.2). Catalysed by acetyl-CoA carboxylase biotin carboxyl carrier protein: RVBD_3221c; acetyl-CoA/propionyl-CoA/long-chain acyl-CoA carboxylase, biotin carboxylase, biotin carboxyl carrier protein: RVBD_3285; acetyl-CoA/propionyl-CoA carboxylase carboxyl transferase subunit: RVBD_2247.
* 3-Hydroxypropionyl-CoA <=> Propenoyl-CoA. 3-Hydroxypropionyl-CoA <=> Propenoyl-CoA + H2O (R03045, EC 4.2.1.17). Catalysed by enoyl-CoA hydratase: RVBD_1070c, RVBD_1472, RVBD_2486, RVBD_3039c; 3-hydroxyacyl-CoA dehydrogenase / enoyl-CoA hydratase / 3-hydroxybutyryl-CoA epimerase: RVBD_0860.
* Propanoyl-CoA <=> (S)-Methylmalonyl-CoA. ATP + Propanoyl-CoA + HCO3- <=> ADP + Orthophosphate + (S)-Methylmalonyl-CoA (R01859, EC 6.4.1.3). Catalysed by acetyl-CoA/propionyl-CoA/long-chain acyl-CoA carboxylase, biotin carboxylase, biotin carboxyl carrier protein: RVBD_3285; acetyl-CoA/propionyl-CoA carboxylase carboxyl transferase subunit: RVBD_2247; propionyl-CoA/long-chain acyl-CoA carboxylase carboxyl transferase subunit: RVBD_3280; acyl-CoA carboxylase epsilon subunit: RVBD_3281.
* (S)-Methylmalonyl-CoA <=> (R)-Methylmalonyl-CoA. (R)-Methylmalonyl-CoA <=> (S)-Methylmalonyl-CoA (R02765, EC 5.1.99.1). Catalysed by methylmalonyl-CoA/ethylmalonyl-CoA epimerase: RVBD_1322A.
* (R)-Methylmalonyl-CoA <=> Succinyl-CoA (R00833, EC 5.4.99.2). Catalysed by methylmalonyl-CoA mutase: RVBD_1492, RVBD_1493.
* Crotonoyl-CoA <=> (S)-3-Hydroxybutanoyl-CoA. (S)-3-Hydroxybutanoyl-CoA <=> Crotonoyl-CoA + H2O (R03026, EC 4.2.1.17). Catalysed by enoyl-CoA hydratase: RVBD_1070c, RVBD_1472, RVBD_2486, RVBD_3039c; 3-hydroxyacyl-CoA dehydrogenase / enoyl-CoA hydratase / 3-hydroxybutyryl-CoA epimerase: RVBD_0860.
* (S)-3-Hydroxybutanoyl-CoA <=> Acetoacetyl-CoA. (S)-3-Hydroxybutanoyl-CoA + NAD+ <=> Acetoacetyl-CoA + NADH + H+ (R01975, EC 1.1.1.35). Catalysed by 3-hydroxyacyl-CoA dehydrogenase / enoyl-CoA hydratase / 3-hydroxybutyryl-CoA epimerase: RVBD_0860.
* Acetoacetyl-CoA <=> Acetyl-CoA. 2 Acetyl-CoA <=> CoA + Acetoacetyl-CoA (R00238, EC 2.3.1.16, 2.3.1.9). Catalysed by acetyl-CoA C-acetyltransferase: RVBD_0243, RVBD_0859, RVBD_0914c, RVBD_1074c, RVBD_1323, RVBD_1867, RVBD_3523, RVBD_3546, RVBD_3556c; acetyl-CoA acyltransferase: RVBD_3546, RVBD_3556c, RVBD_2790c.
* 2-Hydroxy-2,4-pentadienoate <=> 4-Hydroxy-2-oxopentanoate. 2-Hydroxy-2,4-pentadienoate + H2O <=> 4-Hydroxy-2-oxopentanoate (R02601, EC 4.2.1.80). Catalysed by 2-keto-4-pentenoate hydratase: RVBD_3536c.
* 4-Hydroxy-2-oxopentanoate <=> Pyruvate + Acetaldehyde. Acetaldehyde + Pyruvate <=> 4-Hydroxy-2-oxopentanoate (R00750, EC 4.1.3.39). Catalysed by 4-hydroxy 2-oxovalerate aldolase: RVBD_3469c, RVBD_3534c.
* Acetaldehyde <=> Acetyl-CoA. Acetaldehyde + CoA + NAD+ <=> Acetyl-CoA + NADH + H+ (R00228, EC 1.2.1.10). Catalysed by acetaldehyde dehydrogenase: RVBD_3535c.
* (2S)-Ethylmalonyl-CoA <=> (2R)-Ethylmalonyl-CoA (R09979, EC 5.1.99.1). Catalysed by methylmalonyl-CoA/ethylmalonyl-CoA epimerase: RVBD_1322A.
* Oxaloacetate + Acetyl-CoA <=> Citrate. Citrate + CoA <=> Acetyl-CoA + H2O + Oxaloacetate (R00351, EC 2.3.3.1, 2.3.3.5). Catalysed by citrate synthase: RVBD_0889c, RVBD_0896, RVBD_1131.
* Isocitrate <=> Oxalosuccinate. Isocitrate + NADP+ <=> Oxalosuccinate + NADPH + H+ (R01899, EC 1.1.1.42). Catalysed by isocitrate dehydrogenase: RVBD_0066c, RVBD_3339c.
* Oxalosuccinate <=> 2-Oxoglutarate. Oxalosuccinate <=> 2-Oxoglutarate + CO2 (R00268, EC 1.1.1.42). Catalysed by isocitrate dehydrogenase: RVBD_0066c, RVBD_3339c.
* 2-Oxoglutarate <=> L-Glutamate. L-Glutamate + NADP+ + H2O <=> 2-Oxoglutarate + Ammonia + NADPH + H+ (R00248, EC 1.4.1.13). Catalysed by glutamate synthase (NADPH) large chain: RVBD_3859c; glutamate synthase (NADPH) small chain: RVBD_3858c.
* 5-Aminopentanoate <=> 5-Oxopentanoate. 5-Aminopentanoate + 2-Oxoglutarate <=> 5-Oxopentanoate + L-Glutamate (R02274, EC 2.6.1.48). Catalysed by 4-aminobutyrate aminotransferase / (S)-3-amino-2-methylpropionate transaminase / 5-aminovalerate transaminase: RVBD_2589.
* 5-Oxopentanoate <=> Glutarate. 5-Oxopentanoate + NAD+ + H2O <=> Glutarate + NADH + H+ (R02401, EC 1.2.1.20). Catalysed by succinate-semialdehyde dehydrogenase / glutarate-semialdehyde dehydrogenase: RVBD_0234c, RVBD_1731.
* Glutaryl-CoA <=> Crotonoyl-CoA. Glutaryl-CoA + Electron-transferring flavoprotein <=> Crotonoyl-CoA + Reduced electron-transferring flavoprotein + CO2 (R02488, EC 1.3.8.6). Catalysed by glutaryl-CoA dehydrogenase: RVBD_0400c.
* L-2-Aminoadipate 6-semialdehyde <=> L-2-Aminoadipate (R13037). Catalysed by L-aminoadipate-semialdehyde dehydrogenase: RVBD_3293.
* Glycine <=> L-Serine. 5,10-Methylenetetrahydrofolate + Glycine + H2O <=> Tetrahydrofolate + L-Serine (R00945, EC 2.1.2.1). Catalysed by glycine hydroxymethyltransferase: RVBD_0070c, RVBD_1093.
* D-Glycerate <=> 2-Phospho-D-glycerate. D-Glycerate + ATP <=> 2-Phospho-D-glycerate + ADP (R08572, EC 2.7.1.165). Catalysed by glycerate 2-kinase: RVBD_2205c.
* 2-Phospho-D-glycerate <=> Phosphoenolpyruvate. 2-Phospho-D-glycerate <=> Phosphoenolpyruvate + H2O (R00658, EC 4.2.1.11). Catalysed by enolase 1/2/3: RVBD_1023.
* trans-Cinnamate <=> cis-3-(3-Carboxyethenyl)-3,5-cyclohexadiene-1,2-diol. trans-Cinnamate + Oxygen + NADH + H+ <=> cis-3-(3-Carboxyethenyl)-3,5-cyclohexadiene-1,2-diol + NAD+ (R06783, EC 1.14.12.19). Catalysed by 3-phenylpropionate/trans-cinnamate dioxygenase ferredoxin reductase component: RVBD_1869c.
* 5-Carboxy-2-pentenoyl-CoA <=> (3S)-3-Hydroxyadipyl-CoA. 5-Carboxy-2-pentenoyl-CoA + H2O <=> (3S)-3-Hydroxyadipyl-CoA (R06942, EC 4.2.1.17). Catalysed by enoyl-CoA hydratase: RVBD_1070c, RVBD_1472, RVBD_2486, RVBD_3039c; 3-hydroxyacyl-CoA dehydrogenase / enoyl-CoA hydratase / 3-hydroxybutyryl-CoA epimerase: RVBD_0860.
* (3S)-3-Hydroxyadipyl-CoA <=> 3-Oxoadipyl-CoA. (3S)-3-Hydroxyadipyl-CoA + NAD+ <=> 3-Oxoadipyl-CoA + NADH + H+ (R06941, EC 1.1.1.157, 1.1.1.35). Catalysed by 3-hydroxybutyryl-CoA dehydrogenase: RVBD_0468, RVBD_1715; 3-hydroxyacyl-CoA dehydrogenase / enoyl-CoA hydratase / 3-hydroxybutyryl-CoA epimerase: RVBD_0860.
* 3-Oxoadipyl-CoA <=> Succinyl-CoA. Succinyl-CoA + Acetyl-CoA <=> CoA + 3-Oxoadipyl-CoA (R00829, EC 2.3.1.16). Catalysed by acetyl-CoA acyltransferase: RVBD_3546, RVBD_3556c, RVBD_2790c.
* Acetate <=> Acetyl-CoA. ATP + Acetate + CoA <=> AMP + Diphosphate + Acetyl-CoA (R00235, EC 6.2.1.1). Catalysed by acetyl-CoA synthetase: RVBD_3667.
* 10-Formyltetrahydrofolate <=> 5,10-Methenyltetrahydrofolate. 5,10-Methenyltetrahydrofolate + H2O <=> 10-Formyltetrahydrofolate + H+ (R01655, EC 3.5.4.9). Catalysed by methylenetetrahydrofolate dehydrogenase (NADP+) / methenyltetrahydrofolate cyclohydrolase: RVBD_3356c.
* 5,10-Methenyltetrahydrofolate <=> 5,10-Methylenetetrahydrofolate. 5,10-Methylenetetrahydrofolate + NADP+ <=> 5,10-Methenyltetrahydrofolate + NADPH (R01220, EC 1.5.1.5). Catalysed by methylenetetrahydrofolate dehydrogenase (NADP+) / methenyltetrahydrofolate cyclohydrolase: RVBD_3356c.
* (2R)-3-Sulfolactate <=> 3-Sulfopyruvate. (2R)-3-Sulfolactate + NAD+ <=> 3-Sulfopyruvate + NADH + H+ (R07136, EC 1.1.1.37). Catalysed by malate dehydrogenase: RVBD_1240.
* L-Aspartate <=> 4-Phospho-L-aspartate. ATP + L-Aspartate <=> ADP + 4-Phospho-L-aspartate (R00480, EC 2.7.2.4). Catalysed by aspartate kinase: RVBD_3709c.
* 4-Phospho-L-aspartate <=> L-Aspartate 4-semialdehyde. L-Aspartate 4-semialdehyde + Orthophosphate + NADP+ <=> 4-Phospho-L-aspartate + NADPH + H+ (R02291, EC 1.2.1.11). Catalysed by aspartate-semialdehyde dehydrogenase: RVBD_3708c.
* 3-Oxopropanoate <=> Acetyl-CoA. 3-Oxopropanoate + CoA + NAD+ <=> Acetyl-CoA + CO2 + NADH + H+ (R00705, EC 1.2.1.18, 1.2.1.27). Catalysed by malonate-semialdehyde dehydrogenase (acetylating) / methylmalonate-semialdehyde dehydrogenase: RVBD_0753c.
* 3-Oxopropanoate <=> Acetyl-CoA. 3-Oxopropanoate + CoA + NADP+ <=> Acetyl-CoA + CO2 + NADPH + H+ (R00706, EC 1.2.1.18). Catalysed by malonate-semialdehyde dehydrogenase (acetylating) / methylmalonate-semialdehyde dehydrogenase: RVBD_0753c.
* D-Fructose 6-phosphate <=> D-Fructose 1,6-bisphosphate. ATP + D-Fructose 6-phosphate <=> ADP + D-Fructose 1,6-bisphosphate (R00756, EC 2.7.1.11). Catalysed by 6-phosphofructokinase 2: RVBD_2029c; ATP-dependent phosphofructokinase / diphosphate-dependent phosphofructokinase: RVBD_3010c.
* Acetaldehyde <=> Acetate. Acetaldehyde + NAD+ + H2O <=> Acetate + NADH + H+ (R00710, EC 1.2.1.3). Catalysed by aldehyde dehydrogenase (NAD+): RVBD_0147, RVBD_0223c, RVBD_0768.
* Acetaldehyde <=> Acetate. Acetaldehyde + NADP+ + H2O <=> Acetate + NADPH + H+ (R00711, EC 1.2.1.-). Catalysed by aldehyde dehydrogenase: RVBD_0458.
* Glycolate <=> Glyoxylate. Glycolate + Oxygen <=> Glyoxylate + Hydrogen peroxide (R00475, EC 1.1.3.15). Catalysed by glycolate dehydrogenase FAD-linked subunit: RVBD_1257c, RVBD_2280.
* Glycolate <=> Glyoxylate. Glycolate + Acceptor <=> Glyoxylate + Reduced acceptor (R00476, EC 1.1.99.14). Catalysed by glycolate dehydrogenase FAD-linked subunit: RVBD_1257c, RVBD_2280.
* (S)-Malate <=> Glyoxylate. (S)-Malate + CoA <=> Acetyl-CoA + H2O + Glyoxylate (R00472, EC 2.3.3.9). Catalysed by malate synthase: RVBD_1837c.
* Pyruvate <=> Phosphoenolpyruvate. ATP + Pyruvate <=> ADP + Phosphoenolpyruvate (R00200, EC 2.7.1.40). Catalysed by pyruvate kinase: RVBD_1617.
* Phosphoenolpyruvate <=> Enolpyruvoyl-2-diphospho-5'-guanosine. Phosphoenolpyruvate + GTP <=> Enolpyruvoyl-2-diphospho-5'-guanosine + Diphosphate (R12646, EC 2.7.7.105). Catalysed by 2-phospho-L-lactate/phosphoenolpyruvate guanylyltransferase: RVBD_2983.
* Enolpyruvoyl-2-diphospho-5'-guanosine + 7,8-Didemethyl-8-hydroxy-5-deazariboflavin <=> Dehydro coenzyme F420-0. Enolpyruvoyl-2-diphospho-5'-guanosine + 7,8-Didemethyl-8-hydroxy-5-deazariboflavin <=> GMP + Dehydro coenzyme F420-0 (R12648, EC 2.7.8.28). Catalysed by LPPG:FO 2-phospho-L-lactate transferase: RVBD_3261.
* Dehydro coenzyme F420-0 <=> Coenzyme F420-0. Coenzyme F420-0 + FMN <=> Dehydro coenzyme F420-0 + Reduced FMN (R12720, EC 1.3.8.17). Catalysed by dehydro coenzyme F420 reductase / coenzyme F420-0:L-glutamate ligase / coenzyme F420-1:gamma-L-glutamate ligase: RVBD_3262.
* Pyruvate <=> Acetyl-CoA. Pyruvate + CoA + NAD+ <=> Acetyl-CoA + CO2 + NADH + H+ (R00209, EC 1.2.1.104). Catalysed by pyruvate dehydrogenase E1 component: RVBD_2241; dihydrolipoyl dehydrogenase: RVBD_0462; pyruvate dehydrogenase E2 component (dihydrolipoyllysine-residue acetyltransferase): RVBD_2215.
* Succinate semialdehyde <=> Succinate. Succinate semialdehyde + NAD+ + H2O <=> Succinate + NADH + H+ (R00713, EC 1.2.1.16). Catalysed by succinate-semialdehyde dehydrogenase / glutarate-semialdehyde dehydrogenase: RVBD_0234c, RVBD_1731.
* Succinate semialdehyde <=> Succinate. Succinate semialdehyde + NADP+ + H2O <=> Succinate + NADPH + H+ (R00714, EC 1.2.1.16, 1.2.1.79). Catalysed by succinate-semialdehyde dehydrogenase / glutarate-semialdehyde dehydrogenase: RVBD_0234c, RVBD_1731.
* (S)-3-Hydroxybutanoyl-CoA <=> Acetoacetyl-CoA. (S)-3-Hydroxybutanoyl-CoA + NADP+ <=> Acetoacetyl-CoA + NADPH + H+ (R01976, EC 1.1.1.157). Catalysed by 3-hydroxybutyryl-CoA dehydrogenase: RVBD_0468, RVBD_1715.
* Oxaloacetate <=> Phosphoenolpyruvate. GTP + Oxaloacetate <=> GDP + Phosphoenolpyruvate + CO2 (R00431, EC 4.1.1.32). Catalysed by phosphoenolpyruvate carboxykinase (GTP): RVBD_0211.
* Oxaloacetate <=> Phosphoenolpyruvate. ITP + Oxaloacetate <=> IDP + Phosphoenolpyruvate + CO2 (R00726, EC 4.1.1.32). Catalysed by phosphoenolpyruvate carboxykinase (GTP): RVBD_0211.
* L-Glutamate <=> L-Glutamine. 2 L-Glutamate + NADP+ <=> L-Glutamine + 2-Oxoglutarate + NADPH + H+ (R00114, EC 1.4.1.13). Catalysed by glutamate synthase (NADPH) large chain: RVBD_3859c; glutamate synthase (NADPH) small chain: RVBD_3858c.
* L-Glutamate <=> 2-Oxoglutarate. L-Glutamate + NAD+ + H2O <=> 2-Oxoglutarate + Ammonia + NADH + H+ (R00243, EC 1.4.1.2). Catalysed by glutamate dehydrogenase: RVBD_2476c.
* 2-Oxoglutarate <=> Succinyl-CoA. 2-Oxoglutarate + CoA + NAD+ <=> Succinyl-CoA + CO2 + NADH + H+ (R08549, EC 1.2.1.105). Catalysed by dihydrolipoyl dehydrogenase: RVBD_0462; multifunctional 2-oxoglutarate metabolism enzyme: RVBD_1248c.
* L-Glutamate <=> 4-Aminobutanoate. L-Glutamate <=> 4-Aminobutanoate + CO2 (R00261, EC 4.1.1.15). Catalysed by glutamate decarboxylase: RVBD_3432c.
* 4-Aminobutanoate <=> Succinate semialdehyde. 4-Aminobutanoate + 2-Oxoglutarate <=> Succinate semialdehyde + L-Glutamate (R01648, EC 2.6.1.19). Catalysed by 4-aminobutyrate aminotransferase / (S)-3-amino-2-methylpropionate transaminase / 5-aminovalerate transaminase: RVBD_2589.
* L-Glutamate <=> L-Glutamyl-tRNA(Glu). tRNA(Glu) + L-Glutamate + ATP <=> L-Glutamyl-tRNA(Glu) + Diphosphate + AMP (R05578, EC 6.1.1.17). Catalysed by glutamyl-tRNA synthetase: RVBD_2992c.
* L-Glutamyl-tRNA(Glu) <=> (S)-4-Amino-5-oxopentanoate. L-Glutamyl-tRNA(Glu) + NADPH + H+ <=> (S)-4-Amino-5-oxopentanoate + tRNA(Glu) + NADP+ (R04109, EC 1.2.1.70). Catalysed by glutamyl-tRNA reductase: RVBD_0509.
* (S)-4-Amino-5-oxopentanoate <=> 5-Aminolevulinate. 5-Aminolevulinate <=> (S)-4-Amino-5-oxopentanoate (R02272, EC 5.4.3.8). Catalysed by glutamate-1-semialdehyde 2,1-aminomutase: RVBD_0524.
* 5-Aminolevulinate <=> Porphobilinogen. 2 5-Aminolevulinate <=> Porphobilinogen + 2 H2O (R00036, EC 4.2.1.24). Catalysed by porphobilinogen synthase: RVBD_0512.
* Porphobilinogen <=> Hydroxymethylbilane. 4 Porphobilinogen + H2O <=> Hydroxymethylbilane + 4 Ammonia (R00084, EC 2.5.1.61). Catalysed by hydroxymethylbilane synthase: RVBD_0510.
* Hydroxymethylbilane <=> Uroporphyrinogen III. Hydroxymethylbilane <=> Uroporphyrinogen III + H2O (R03165, EC 4.2.1.75). Catalysed by uroporphyrinogen-III synthase: RVBD_0260c; uroporphyrinogen III methyltransferase / synthase: RVBD_0511.
* Uroporphyrinogen III <=> Precorrin 2. 2 S-Adenosyl-L-methionine + Uroporphyrinogen III <=> 2 S-Adenosyl-L-homocysteine + Precorrin 2 (R03194, EC 2.1.1.107). Catalysed by uroporphyrin-III C-methyltransferase / precorrin-2 dehydrogenase / sirohydrochlorin ferrochelatase: RVBD_2847c; uroporphyrinogen III methyltransferase / synthase: RVBD_0511.
* Precorrin 2 <=> Sirohydrochlorin. Precorrin 2 + NAD+ <=> Sirohydrochlorin + NADH + H+ (R03947, EC 1.3.1.76). Catalysed by uroporphyrin-III C-methyltransferase / precorrin-2 dehydrogenase / sirohydrochlorin ferrochelatase: RVBD_2847c.
* Isocitrate <=> Glyoxylate. Isocitrate <=> Succinate + Glyoxylate (R00479, EC 4.1.3.1). Catalysed by isocitrate/methylisocitrate lyase: RVBD_0467, RVBD_1915, RVBD_1916.
* 3-Phospho-D-glycerate <=> 3-Phosphonooxypyruvate. 3-Phospho-D-glycerate + NAD+ <=> 3-Phosphonooxypyruvate + NADH + H+ (R01513, EC 1.1.1.95). Catalysed by D-3-phosphoglycerate dehydrogenase / 2-oxoglutarate reductase: RVBD_0728c, RVBD_2996c.
* D-Fructose 6-phosphate <=> D-Fructose 1,6-bisphosphate. Diphosphate + D-Fructose 6-phosphate <=> Orthophosphate + D-Fructose 1,6-bisphosphate (R00764, EC 2.7.1.90). Catalysed by ATP-dependent phosphofructokinase / diphosphate-dependent phosphofructokinase: RVBD_3010c.
* D-Ribose 5-phosphate <=> 5-Phospho-alpha-D-ribose 1-diphosphate. ATP + D-Ribose 5-phosphate <=> AMP + 5-Phospho-alpha-D-ribose 1-diphosphate (R01049, EC 2.7.6.1). Catalysed by ribose-phosphate pyrophosphokinase: RVBD_1017c.
* L-Serine <=> O-Acetyl-L-serine. L-Serine + Acetyl-CoA <=> O-Acetyl-L-serine + CoA (R00586, EC 2.3.1.30). Catalysed by serine O-acetyltransferase: RVBD_2335.
* Hydrogen sulfide + O-Acetyl-L-serine <=> Acetate + L-Cysteine. O-Acetyl-L-serine + Hydrogen sulfide <=> L-Cysteine + Acetate (R00897, EC 2.5.1.47). Catalysed by cysteine synthase: RVBD_2334, RVBD_3684.
* L-Serine <=> 5,10-Methylenetetrahydromethanopterin. L-Serine + 5,6,7,8-Tetrahydromethanopterin <=> 5,10-Methylenetetrahydromethanopterin + Glycine + H2O (R09099, EC 2.1.2.1). Catalysed by glycine hydroxymethyltransferase: RVBD_0070c, RVBD_1093.

This pathway is Microbial metabolism in diverse environments - Mycobacterium tuberculosis H37Rv.
KEGG pathway mtv01120
Class: Pathway map
